CDP-diacylglycerol biosynthesis I in an organism or community that the file does not name
Subsystem of L_lactis_3A (DriesClose/Validation-PaRMMoSaHN), a genome-scale metabolic model of an organism or community that the file does not name. It holds 34 reactions and 3 genes.

1. sn-Glycerol-3-phosphate:NAD+ 2-oxidoreductase, EC 1.1.1.8
   H+ + NADH + Glycerone-phosphate → NAD + Glycerol-3-phosphate  (cytosol)
   Genes: EABAIN_07195

2. sn-Glycerol-3-phosphate:NADP+ 2-oxidoreductase, EC 1.1.1.94
   H+ + NADPH + Glycerone-phosphate → NADP + Glycerol-3-phosphate  (cytosol)
   Genes: EABAIN_07195

3. Acyl-CoA:2-acyl-sn-glycerol-3-phosphate O-acyltransferase, EC 2.3.1.51
   Acyl-CoA + 2-Acyl-sn-glycerol 3-phosphate → H+ + CoA + 1,2-diacyl-sn-glycerol 3-phosphate  (cytosol)
   Genes: EABAIN_00450

4. CTP:phosphatidate cytidyltransferase, EC 2.7.7.41
   CTP + 1,2-diacyl-sn-glycerol 3-phosphate ⇌ PPi + H+ + CDP-diacylglycerol  (cytosol)
   Genes: EABAIN_11735

5. 1-tetradecanoyl-sn-glycerol 3-phosphate O-acyltransferase (n-C12:0), EC 2.3.1.51
   H+ + Dodecanoyl-ACP + 1-dodecanoyl-sn-glycerol 3-phosphate → ACP + 1,2-didodecanoyl-sn-glycerol 3-phosphate  (cytosol)
   Genes: EABAIN_00450

6. 1-tetradecanoyl-sn-glycerol 3-phosphate O-acyltransferase (n-C14:0), EC 2.3.1.51
   H+ + Myristoyl-ACP + 1-tetradecanoyl-sn-glycerol 3-phosphate ⇌ ACP + 1,2-ditetradecanoyl-sn-glycerol 3-phosphate  (cytosol)
   Genes: EABAIN_00450

7. CDP-diacylglycerol synthetase (n-C14:0), EC 2.7.7.41
   CTP + 1,2-ditetradecanoyl-sn-glycerol 3-phosphate → PPi + H+ + CDP-1,2-ditetradecanoylglycerol  (cytosol)
   Genes: EABAIN_11735

8. CDP-diacylglycerol synthetase (n-C12:0), EC 2.7.7.41
   CTP + 1,2-didodecanoyl-sn-glycerol 3-phosphate → PPi + H+ + CDP-1,2-didodecanoylglycerol  (cytosol)
   Genes: EABAIN_11735

9. 1-tetradec-7-enoyl-sn-glycerol 3-phosphate O-acyltransferase (n-C14:1), EC 2.3.1.51
   Tetradecenoyl-ACP + 1-tetradec-7-enoyl-sn-glycerol 3-phosphate → ACP + 1,2-ditetradec-7-enoyl-sn-glycerol 3-phosphate  (cytosol)
   Genes: EABAIN_00450

10. CDP-diacylglycerol synthetase (n-C14:1), EC 2.7.7.41
   CTP + 1,2-ditetradec-7-enoyl-sn-glycerol 3-phosphate → PPi + H+ + CDP-1,2-ditetradec-7-enoylglycerol  (cytosol)
   Genes: EABAIN_11735

11. 1-hexadecanoyl-sn-glycerol 3-phosphate O-acyltransferase (n-C16:0), EC 2.3.1.51
   Palmitoyl-ACP + 1-hexadecanoyl-sn-glycerol 3-phosphate → ACP + 1,2-dihexadecanoyl-sn-glycerol 3-phosphate  (cytosol)
   Genes: EABAIN_00450

12. CDP-diacylglycerol synthetase (n-C16:0), EC 2.7.7.41
   CTP + 1,2-dihexadecanoyl-sn-glycerol 3-phosphate → PPi + H+ + CDP-1,2-dihexadecanoylglycerol  (cytosol)
   Genes: EABAIN_11735

13. 1-hexadec-7-enoyl-sn-glycerol 3-phosphate O-acyltransferase (n-C16:1), EC 2.3.1.51
   Hexadecenoyl-ACP + 1-hexadec-9-enoyl-sn-glycerol 3-phosphate → ACP + 1,2-dihexadec-9-enoyl-sn-glycerol 3-phosphate  (cytosol)
   Genes: EABAIN_00450

14. CDP-diacylglycerol synthetase (n-C16:1), EC 2.7.7.41
   CTP + 1,2-dihexadec-9-enoyl-sn-glycerol 3-phosphate → PPi + H+ + CDP-1,2-dihexadec-9-enoylglycerol  (cytosol)
   Genes: EABAIN_11735

15. 1-octadecanoyl-sn-glycerol 3-phosphate O-acyltransferase (n-C18:0), EC 2.3.1.51
   H+ + Octadecanoyl-ACP + 1-octadecanoyl-sn-glycerol 3-phosphate → ACP + 1,2-dioctadecanoyl-sn-glycerol 3-phosphate  (cytosol)
   Genes: EABAIN_00450

16. CDP-diacylglycerol synthetase (n-C18:0), EC 2.7.7.41
   CTP + 1,2-dioctadecanoyl-sn-glycerol 3-phosphate → PPi + H+ + CDP-1,2-dioctadecanoylglycerol  (cytosol)
   Genes: EABAIN_11735

17. 1-octadec-7-enoyl-sn-glycerol 3-phosphate O-acyltransferase (n-C18:1), EC 2.3.1.51
   Octadecenoyl-ACP + 1-octadec-11-enoyl-sn-glycerol 3-phosphate → ACP + 1,2-dioctadec-11-enoyl-sn-glycerol 3-phosphate  (cytosol)
   Genes: EABAIN_00450

18. CDP-diacylglycerol synthetase (n-C18:1), EC 2.7.7.41
   CTP + 1,2-dioctadec-11-enoyl-sn-glycerol 3-phosphate → PPi + H+ + CDP-1,2-dioctadec-11-enoylglycerol  (cytosol)
   Genes: EABAIN_11735

19. palmitoyl-1-acylglycerol-3-phosphate O-acyltransferase, EC 2.3.1.51
   Palmitoyl-CoA + 1-hexadecanoyl-sn-glycerol 3-phosphate → CoA + 1,2-dihexadecanoyl-sn-glycerol 3-phosphate  (cytosol)
   Genes: EABAIN_00450

20. myristoyl-1-acylglycerol-3-phosphate O-acyltransferase, EC 2.3.1.51
   H+ + Myristoyl-CoA + 1-tetradecanoyl-sn-glycerol 3-phosphate → CoA + 1,2-ditetradecanoyl-sn-glycerol 3-phosphate  (cytosol)
   Genes: EABAIN_00450

21. stearoyl-1-acylglycerol-3-phosphate O-acyltransferase, EC 2.3.1.51
   H+ + strcoa + 1-octadecanoyl-sn-glycerol 3-phosphate → CoA + 1,2-dioctadecanoyl-sn-glycerol 3-phosphate  (cytosol)
   Genes: EABAIN_00450

22. isoheptadecanoyl-1-acylglycerol-3-phosphate O-acyltransferase, EC 2.3.1.51
   fa11coa + 1-isoheptadecanoyl-sn-glycerol 3-phosphate → H+ + CoA + 1,2-diisoheptadecanoyl-sn-glycerol 3-phosphate  (cytosol)
   Genes: EABAIN_00450

23. isoheptadecanoyl-phosphatidate cytidylyltransferase, EC 2.7.7.41
   CTP + 1,2-diisoheptadecanoyl-sn-glycerol 3-phosphate ⇌ PPi + H+ + CDP-1,2-diisoheptadecanoylglycerol  (cytosol)
   Genes: EABAIN_11735

24. anteisoheptadecanoyl-1-acylglycerol-3-phosphate O-acyltransferase, EC 2.3.1.51
   fa12coa + 1-anteisoheptadecanoyl-sn-glycerol 3-phosphate → H+ + CoA + 1,2-dianteisoheptadecanoyl-sn-glycerol 3-phosphate  (cytosol)
   Genes: EABAIN_00450

25. anteisoheptadecanoyl-phosphatidate cytidylyltransferase, EC 2.7.7.41
   CTP + 1,2-dianteisoheptadecanoyl-sn-glycerol 3-phosphate ⇌ PPi + H+ + CDP-1,2-dianteisoheptadecanoylglycerol  (cytosol)
   Genes: EABAIN_11735

26. isotetradecanoyl-1-acylglycerol-3-phosphate O-acyltransferase, EC 2.3.1.51
   fa1coa + 1-isotetradecanoyl-sn-glycerol 3-phosphate → H+ + CoA + 1,2-diisotetradecanoyl-sn-glycerol 3-phosphate  (cytosol)
   Genes: EABAIN_00450

27. isotetradecanoyl-phosphatidate cytidylyltransferase, EC 2.7.7.41
   CTP + 1,2-diisotetradecanoyl-sn-glycerol 3-phosphate ⇌ PPi + H+ + CDP-1,2-diisotetradecanoylglycerol  (cytosol)
   Genes: EABAIN_11735

28. isopentadecanoyl-1-acylglycerol-3-phosphate O-acyltransferase, EC 2.3.1.51
   fa3coa + 1-isopentadecanoyl-sn-glycerol 3-phosphate → H+ + CoA + 1,2-diisopentadecanoyl-sn-glycerol 3-phosphate  (cytosol)
   Genes: EABAIN_00450

29. isopentadecanoyl-phosphatidate cytidylyltransferase, EC 2.7.7.41
   CTP + 1,2-diisopentadecanoyl-sn-glycerol 3-phosphate ⇌ PPi + H+ + CDP-1,2-diisopentadecanoylglycerol  (cytosol)
   Genes: EABAIN_11735

30. anteisopentadecanoyl-1-acylglycerol-3-phosphate O-acyltransferase, EC 2.3.1.51
   fa4coa + 1-anteisopentadecanoyl-sn-glycerol 3-phosphate → H+ + CoA + 1,2-dianteisopentadecanoyl-sn-glycerol 3-phosphate  (cytosol)
   Genes: EABAIN_00450

31. anteisopentadecanoyl-phosphatidate cytidylyltransferase, EC 2.7.7.41
   CTP + 1,2-dianteisopentadecanoyl-sn-glycerol 3-phosphate ⇌ PPi + H+ + CDP-1,2-dianteisopentadecanoylglycerol  (cytosol)
   Genes: EABAIN_11735

32. isohexadecanoyl-1-acylglycerol-3-phosphate O-acyltransferase, EC 2.3.1.51
   fa6coa + 1-isohexadecanoyl-sn-glycerol 3-phosphate → H+ + CoA + 1,2-diisohexadecanoyl-sn-glycerol 3-phosphate  (cytosol)
   Genes: EABAIN_00450

33. isohexadecanoyl-phosphatidate cytidylyltransferase, EC 2.7.7.41
   CTP + 1,2-diisohexadecanoyl-sn-glycerol 3-phosphate ⇌ PPi + H+ + CDP-1,2-diisohexadecanoylglycerol  (cytosol)
   Genes: EABAIN_11735

34. CDP-2-O-(3'-hydroxy)geranyl-3-O-geranyl-sn-glycerol synthase, EC 2.7.7.41
   CTP + 2-O-(3’-hydroxy)geranyl-3-O-geranyl-sn-glycerol → PPi + CDP-2-O-(3’-hydroxy)geranyl-3-O-geranyl-sn-glycerol  (cytosol)
   Genes: EABAIN_11735